AGORA2 Streptococcus anginosus CCUG 39159: genome-scale metabolic model of Streptococcus anginosus CCUG 39159 (version 2.01)
AGORA2 reconstructs the metabolism of human-associated microbes: drafts from KBase/ModelSEED refined with the DEMETER pipeline (Heinken et al. 2023, PMID 36658342).

The model has 1220 reactions, 1229 metabolites and 848 genes. Metabolites by compartment: cytosol 1109, extracellular space 120.

Subsystems (reactions, genes):
- Exchange/demand reaction: 132, 127
- Glycerophospholipid metabolism: 125, 37
- Transport, extracellular: 121, 113
- Fatty acid synthesis: 96, 8
- Nucleotide interconversion: 66, 44
- Cell wall biosynthesis: 60, 35
- Glycolysis/gluconeogenesis: 30, 48
- Xenobiotics metabolism: 24, 18
- Pyrimidine synthesis: 22, 18
- Methionine and cysteine metabolism: 21, 31
- Folate metabolism: 19, 23
- Peptide metabolism: 19, 4
- Pyruvate metabolism: 18, 32
- Starch and sucrose metabolism: 17, 11
- Pyrimidine catabolism: 16, 18
- Pentose phosphate pathway: 16, 21
- Aminosugar metabolism: 16, 20
- Flavonoid, isoflavonoid, and polyphenol metabolism: 16, 16
- Arginine and proline metabolism: 14, 19
- Fructose and mannose metabolism: 14, 21
- NAD metabolism: 14, 16
- Purine catabolism: 12, 16
- Galactose metabolism: 12, 17
- Fatty acid oxidation: 12, 11
- Valine, leucine, and isoleucine metabolism: 12, 9
- Reactions with no subsystem: 12, 12
- Phenylalanine metabolism: 12, 17
- Purine synthesis: 11, 11
- Pentose and glucuronate interconversions: 11, 13
- CoA synthesis: 10, 11
- Citric acid cycle: 10, 9
- Glycine, serine, alanine, and threonine metabolism: 10, 12
- Propanoate metabolism: 9, 16
- Ubiquinone and other terpenoid-quinone biosynthesis: 9, 0
- Miscellaneous: 8, 11
- Lysine metabolism: 7, 10
- Tryptophan metabolism: 7, 8
- Alanine and aspartate metabolism: 7, 7
- Glutamate metabolism: 7, 9
- Squalene and cholesterol synthesis: 7, 14
- Tyrosine metabolism: 6, 14
- Vitamin B6 metabolism: 6, 6
- Vitamin B12 metabolism: 6, 1
- Butanoate metabolism: 6, 14
- Sulfur metabolism: 6, 13
- Glutathione metabolism: 6, 8
- Vitamin B2 metabolism: 6, 10
- Inositol phosphate metabolism: 6, 4
- Beta-alanine metabolism: 5, 8
- Urea cycle: 5, 7
- Sphingolipid metabolism: 5, 4
- N-glycan degradation: 5, 5
- Drug metabolism: 5, 3
- O-glycan degradation: 5, 3
- Thiamine metabolism: 5, 13
- Nucleotide salvage pathway: 4, 6
- Cholesterol metabolism: 4, 4
- Glyoxylate and dicarboxylate metabolism: 4, 8
- Histidine metabolism: 4, 5
- Vitamin A metabolism: 4, 7
- Unassigned: 4, 6
- Tetrahydrobiopterin metabolism: 3, 2
- Ascorbate and aldarate metabolism: 3, 4
- Bile acid metabolism: 3, 6
- Nucleotide sugar metabolism: 3, 6
- Lipopolysaccharide biosynthesis: 3, 4
- Benzoate degradation: 2, 4
- Atrazine degradation: 2, 4
- C5-branched dibasic acid metabolism: 2, 3
- Geraniol degradation: 2, 4
- Terpenoid backbone biosynthesis: 2, 1
- Histone phosphorylation: 2, 4
- Limonene and pinene degradation: 2, 2
- ROS detoxification: 2, 3
- Taurine and hypotaurine metabolism: 2, 4
- Others: 2, 6
- Carbon fixation pathways in prokaryotes: 1, 1
- Aminobenzoate degradation: 1, 1
- Plant polysaccharide degradation: 1, 1
- Steroid metabolism: 1, 1
- Biotin metabolism: 1, 4
- Toluene degradation: 1, 1
- Heme synthesis: 1, 1
- tRNA Charging: 1, 1
- Glycosphingolipid metabolism: 1, 2
- Biosynthesis of siderophore group nonribosomal peptides: 1, 3
- Primary amine metabolism: 1, 3
- Cyanoamino acid metabolism: 1, 2
- Oxidative phosphorylation: 1, 4
- Lipoate metabolism: 1, 1
- Selenoamino acid metabolism: 1, 3
- CoA catabolism: 1, 1
- Bile acid synthesis: 1, 3